One subsystem of C_beijerinckii_13821 (DriesClose/Validation-PaRMMoSaHN), a genome-scale metabolic model of an organism or community that the file does not name: 10 reactions and 4 genes.

1. S-Adenosyl-L-homocysteine homocysteinylribohydrolase, EC 3.2.2.9
   H2O + S-Adenosyl-homocysteine <=> Adenine + S-Ribosylhomocysteine  (cytosol)
   Genes: EGBHEG_05895

2. Methylthioadenosine methylthioribohydrolase, EC 3.2.2.9, 3.2.2.16
   H2O + 5-Methylthioadenosine <=> Adenine + 5-Methylthio-D-ribose  (cytosol)
   Genes: EGBHEG_05895

3. 5'-deoxyadenosine nuclosidase, EC 3.2.2.9
   H2O + 5'-Deoxyadenosine <=> Adenine + 5'-deoxyribose  (cytosol)
   Genes: EGBHEG_05895

4. 5'-deoxyadenosine nuclosidase, EC 3.2.2.9
   H2O + 5'-Deoxyadenosine <=> Adenine + 5-Deoxy-D-ribose  (cytosol)
   Genes: EGBHEG_05895

5. S-(5-deoxy-D-ribos-5-yl)-L-homocysteine homocysteine-lyase, EC 4.4.1.21, 3.13.1.2
   H2O + S-Ribosylhomocysteine <=> Homocysteine + D-Ribose  (cytosol)
   Genes: EGBHEG_19855

6. 5-Methyltetrahydropteroyltri-L-glutamate:L-homocysteine S-methyltransferase, EC 2.1.1.14
   Homocysteine + 5-Methyltetrahydropteroyltri-L-glutamate => L-Methionine + Tetrahydropteroyltri-L-glutamate  (cytosol)

7. ATP:L-methionine S-adenosyltransferase, EC 2.5.1.6, 2.4.2.13
   H2O + ATP + L-Methionine => PPi + Phosphate + H+ + S-Adenosyl-L-methionine  (cytosol)
   Genes: EGBHEG_24850

8. 5-methyltetrahydropteroyltri-L-glutamate:L-selenohomocysteine Se-methyltransferase, EC 2.1.1.13
   5-Methyltetrahydropteroyltri-L-glutamate + Selenohomocysteine <=> Tetrahydropteroyltri-L-glutamate + Selenomethionine  (cytosol)
   Genes: EGBHEG_16265

9. ATP:L-selenomethione S-adenosyltransferase, EC 2.5.1.6, 2.4.2.13
   H2O + ATP + Selenomethionine => PPi + Phosphate + H+ + Se-Adenosylselenomethionine  (cytosol)
   Genes: EGBHEG_24850

10. S-ribosylhomocysteine lyase, EC 4.4.1.21, 3.13.1.2
   S-Ribosylhomocysteine <=> Homocysteine + 4-5-dihydroxy-2-3-pentanedione  (cytosol)
   Genes: EGBHEG_19855

Subsystem: PWY-6151-GS